One subsystem of Path2Models BMID000000141107, a genome-scale metabolic model of Lactobacillus johnsonii (strain FI9785): 4 reactions and 2 genes.
The model assigns no subsystems; reactions are grouped by the KEGG pathway of their KEGG reaction, so a group may be only a fragment of its pathway. Arrows are two-way because the pipeline did not curate directions.

- CoA + acetoacetyl-CoA(4-) <=> 2 acetyl-CoA(4-) in the intracellular. Acetyl-CoA:acetyl-CoA C-acetyltransferase (EC 2.3.1.16, 2.3.1.9), encoded by FI9785_1400.
- H2O + quinolinate(2-) <=> cis,cis-2-amino-3-(3-oxoprop-1-enyl)but-2-enedioate in the intracellular. R04293, no gene assigned.
- 2-oxoglutarate + L-tryptophan zwitterion <=> 3-(indol-3-yl)pyruvate + L-glutamate in the intracellular. L-Tryptophan:2-oxoglutarate aminotransferase (EC 2.6.1.27), encoded by MetaCyc_GJ95_994_MONOMER.
- H(+) + NADH(2-) + 3-(indol-3-yl)pyruvate <=> 3-(indol-3-yl)lactate + NAD(+) in the intracellular. Indolelactate:NAD+ oxidoreductase (EC 1.1.1.110), no gene assigned.

Genes: FI9785_1400, MetaCyc_GJ95_994_MONOMER

Subsystem: Tryptophan metabolism